A KEGG organism pathway
Organism: Tropicibacter oceani (Prokaryotes > Bacteria > Alphaproteobacteria > Tropicibacter)
Genes are placed on KEGG's reference pathway by orthology. The organism may not use every step.

## Reaction sequence 1
(1) Pyruvate => (S)-2-Acetolactate. (S)-2-Acetolactate + CO2 <=> 2 Pyruvate (R00226, EC 2.2.1.6). Catalysed by acetolactate synthase I/II/III large subunit: QF118_07095, QF118_09370, QF118_12255, QF118_17000; acetolactate synthase I/III small subunit: ilvN (QF118_12245).
(2) (S)-2-Acetolactate <=> 3-Hydroxy-3-methyl-2-oxobutanoic acid (R05071, EC 1.1.1.86). Catalysed by ketol-acid reductoisomerase: ilvC (QF118_15655).
(3) 3-Hydroxy-3-methyl-2-oxobutanoic acid => (R)-2,3-Dihydroxy-3-methylbutanoate. (R)-2,3-Dihydroxy-3-methylbutanoate + NADP+ <=> 3-Hydroxy-3-methyl-2-oxobutanoic acid + NADPH + H+ (R04440, EC 1.1.1.86). Catalysed by ketol-acid reductoisomerase: ilvC.
- Alternative to steps 2-3: (S)-2-Acetolactate => (R)-2,3-Dihydroxy-3-methylbutanoate. (R)-2,3-Dihydroxy-3-methylbutanoate + NADP+ <=> (S)-2-Acetolactate + NADPH + H+ (R04439, EC 1.1.1.86). Catalysed by ketol-acid reductoisomerase: ilvC.
(4) (R)-2,3-Dihydroxy-3-methylbutanoate => 3-Methyl-2-oxobutanoic acid. (R)-2,3-Dihydroxy-3-methylbutanoate <=> 3-Methyl-2-oxobutanoic acid + H2O (R04441, EC 4.2.1.9). Catalysed by dihydroxy-acid dehydratase: ilvD (QF118_01310).
(5) 3-Methyl-2-oxobutanoic acid <=> L-Valine. L-Valine + 2-Oxoglutarate <=> 3-Methyl-2-oxobutanoic acid + L-Glutamate (R01214, EC 2.6.1.42). Catalysed by branched-chain amino acid aminotransferase: QF118_00090, QF118_00590, QF118_03320.
(6) New starting compound: 2-Oxobutanoate => (S)-2-Aceto-2-hydroxybutanoate. Pyruvate + 2-Oxobutanoate <=> (S)-2-Aceto-2-hydroxybutanoate + CO2 (R08648, EC 2.2.1.6). Catalysed by acetolactate synthase I/II/III large subunit: QF118_07095, QF118_09370, QF118_12255, QF118_17000; acetolactate synthase I/III small subunit: ilvN.
(7) (S)-2-Aceto-2-hydroxybutanoate <=> (R)-3-Hydroxy-3-methyl-2-oxopentanoate (R05069, EC 1.1.1.86). Catalysed by ketol-acid reductoisomerase: ilvC.
(8) (R)-3-Hydroxy-3-methyl-2-oxopentanoate => (R)-2,3-Dihydroxy-3-methylpentanoate. (R)-2,3-Dihydroxy-3-methylpentanoate + NADP+ <=> (R)-3-Hydroxy-3-methyl-2-oxopentanoate + NADPH + H+ (R05068, EC 1.1.1.86). Catalysed by ketol-acid reductoisomerase: ilvC.
(9) (R)-2,3-Dihydroxy-3-methylpentanoate => (S)-3-Methyl-2-oxopentanoic acid. (R)-2,3-Dihydroxy-3-methylpentanoate <=> (S)-3-Methyl-2-oxopentanoic acid + H2O (R05070, EC 4.2.1.9). Catalysed by dihydroxy-acid dehydratase: ilvD.
(10) (S)-3-Methyl-2-oxopentanoic acid <=> L-Isoleucine. L-Isoleucine + 2-Oxoglutarate <=> (S)-3-Methyl-2-oxopentanoic acid + L-Glutamate (R02199, EC 2.6.1.42). Catalysed by branched-chain amino acid aminotransferase: QF118_00090, QF118_00590, QF118_03320.

## Reaction sequence 2
(1) Oxaloacetate + Acetyl-CoA => Citrate. Citrate + CoA <=> Acetyl-CoA + H2O + Oxaloacetate (R00351, EC 2.3.3.1, 2.3.3.5). Catalysed by citrate synthase: QF118_02525, gltA (QF118_14625).
(2) Citrate => Isocitrate. Citrate <=> cis-Aconitate + H2O (R01325, EC 4.2.1.3). Catalysed by aconitate hydratase: acnA (QF118_15165). Then: Isocitrate <=> cis-Aconitate + H2O (R01900, EC 4.2.1.3). Catalysed by aconitate hydratase: acnA. Alternatively: Citrate <=> Isocitrate (R01324, EC 4.2.1.3). Catalysed by aconitate hydratase: acnA.
(3) Isocitrate => 2-Oxoglutarate. Isocitrate + NADP+ <=> Oxalosuccinate + NADPH + H+ (R01899, EC 1.1.1.42). Catalysed by isocitrate dehydrogenase: QF118_01715, QF118_13270. Then: Oxalosuccinate <=> 2-Oxoglutarate + CO2 (R00268, EC 1.1.1.42). Catalysed by isocitrate dehydrogenase: QF118_01715, QF118_13270. Alternatively: Isocitrate + NADP+ <=> 2-Oxoglutarate + CO2 + NADPH + H+ (R00267, EC 1.1.1.42). Catalysed by isocitrate dehydrogenase: QF118_01715, QF118_13270.

## Reaction sequence 3
(1) L-Glutamate => N-Acetyl-L-glutamate. Acetyl-CoA + L-Glutamate <=> CoA + N-Acetyl-L-glutamate (R00259, EC 2.3.1.1). Catalysed by glutamate N-acetyltransferase / amino-acid N-acetyltransferase: argJ (QF118_01805).
(2) N-Acetyl-L-glutamate => N-Acetyl-L-glutamate 5-phosphate. ATP + N-Acetyl-L-glutamate <=> ADP + N-Acetyl-L-glutamate 5-phosphate (R02649, EC 2.7.2.8). Catalysed by acetylglutamate kinase: argB (QF118_06870).
(3) N-Acetyl-L-glutamate 5-phosphate => N-Acetyl-L-glutamate 5-semialdehyde. N-Acetyl-L-glutamate 5-semialdehyde + Orthophosphate + NADP+ <=> N-Acetyl-L-glutamate 5-phosphate + NADPH + H+ (R03443, EC 1.2.1.38). Catalysed by N-acetyl-gamma-glutamyl-phosphate reductase: argC (QF118_14030).
(4) N-Acetyl-L-glutamate 5-semialdehyde => N-Acetylornithine. N-Acetylornithine + 2-Oxoglutarate <=> N-Acetyl-L-glutamate 5-semialdehyde + L-Glutamate (R02283, EC 2.6.1.11). Catalysed by acetylornithine/N-succinyldiaminopimelate aminotransferase: QF118_17455.
(5) N-Acetylornithine => L-Ornithine. N-Acetylornithine + H2O <=> Acetate + L-Ornithine (R00669, EC 3.5.1.16). Catalysed by acetylornithine deacetylase: argE (QF118_00135), argE (QF118_15100), argE (QF118_18910). Alternatively: N-Acetylornithine + L-Glutamate <=> L-Ornithine + N-Acetyl-L-glutamate (R02282, EC 2.3.1.35). Catalysed by glutamate N-acetyltransferase / amino-acid N-acetyltransferase: argJ.

## Reaction sequence 4
(1) 3-Methyl-2-oxobutanoic acid + Acetyl-CoA => alpha-Isopropylmalate. alpha-Isopropylmalate + CoA <=> Acetyl-CoA + 3-Methyl-2-oxobutanoic acid + H2O (R01213, EC 2.3.3.13). Catalysed by 2-isopropylmalate synthase: QF118_02670, cimA (QF118_15040).
(2) alpha-Isopropylmalate => (2R,3S)-3-Isopropylmalate. alpha-Isopropylmalate <=> 2-Isopropylmaleate + H2O (R03968, EC 4.2.1.33). Catalysed by 3-isopropylmalate/(R)-2-methylmalate dehydratase large subunit: leuC (QF118_03975); 3-isopropylmalate/(R)-2-methylmalate dehydratase small subunit: leuD (QF118_03985). Then: (2R,3S)-3-Isopropylmalate <=> 2-Isopropylmaleate + H2O (R04001, EC 4.2.1.33). Catalysed by 3-isopropylmalate/(R)-2-methylmalate dehydratase large subunit: leuC; 3-isopropylmalate/(R)-2-methylmalate dehydratase small subunit: leuD.
(3) (2R,3S)-3-Isopropylmalate => 4-Methyl-2-oxopentanoate. (2R,3S)-3-Isopropylmalate + NAD+ <=> (2S)-2-Isopropyl-3-oxosuccinate + NADH + H+ (R04426, EC 1.1.1.85). Catalysed by 3-isopropylmalate dehydrogenase: leuB (QF118_04010). Then: 4-Methyl-2-oxopentanoate + CO2 <=> (2S)-2-Isopropyl-3-oxosuccinate (R01652). Non-enzymatic.

## Reaction sequence 5
(1) L-Aspartate => 4-Phospho-L-aspartate. ATP + L-Aspartate <=> ADP + 4-Phospho-L-aspartate (R00480, EC 2.7.2.4). Catalysed by aspartate kinase: QF118_16330, QF118_16645.
(2) 4-Phospho-L-aspartate => L-Aspartate 4-semialdehyde. L-Aspartate 4-semialdehyde + Orthophosphate + NADP+ <=> 4-Phospho-L-aspartate + NADPH + H+ (R02291, EC 1.2.1.11). Catalysed by aspartate-semialdehyde dehydrogenase: QF118_01675.
(3) L-Aspartate 4-semialdehyde => L-2,4-Diaminobutanoate. L-Glutamate + L-Aspartate 4-semialdehyde <=> 2-Oxoglutarate + L-2,4-Diaminobutanoate (R06977, EC 2.6.1.76). Catalysed by diaminobutyrate-2-oxoglutarate transaminase: ectB (QF118_16635).
(4) L-2,4-Diaminobutanoate => N(gamma)-Acetyldiaminobutyrate. L-2,4-Diaminobutanoate + Acetyl-CoA <=> N(gamma)-Acetyldiaminobutyrate + CoA (R06978, EC 2.3.1.178). Catalysed by L-2,4-diaminobutyric acid acetyltransferase: ectA (QF118_16630).
(5) N(gamma)-Acetyldiaminobutyrate => Ectoine. N(gamma)-Acetyldiaminobutyrate <=> H2O + Ectoine (R06979, EC 4.2.1.108). Catalysed by L-ectoine synthase: QF118_16640.

## Reaction sequence 6 (genes listed for only part of it)
(1) Pyruvate => (R)-2-Methylmalate. Reaction R07399. No gene is listed for this step.
(2) (R)-2-Methylmalate => 2-Methylmaleate. (R)-2-Methylmalate <=> 2-Methylmaleate + H2O (R03896, EC 4.2.1.35). Catalysed by 3-isopropylmalate/(R)-2-methylmalate dehydratase large subunit: leuC; 3-isopropylmalate/(R)-2-methylmalate dehydratase small subunit: leuD.
(3) 2-Methylmaleate => D-erythro-3-Methylmalate. 2-Methylmaleate + H2O <=> D-erythro-3-Methylmalate (R03898, EC 4.2.1.35). Catalysed by 3-isopropylmalate/(R)-2-methylmalate dehydratase large subunit: leuC; 3-isopropylmalate/(R)-2-methylmalate dehydratase small subunit: leuD.
(4) D-erythro-3-Methylmalate => 2-Oxobutanoate. 2-Oxobutanoate + CO2 + NADH + H+ <=> D-erythro-3-Methylmalate + NAD+ (R00994, EC 1.1.1.85). Catalysed by 3-isopropylmalate dehydrogenase: leuB.

## Further reactions
- Links 2-Oxoglutarate + L-Phenylalanine and L-Glutamate + Phenylpyruvate. L-Phenylalanine + 2-Oxoglutarate <=> Phenylpyruvate + L-Glutamate (R00694, EC 2.6.1.1). Catalysed by aspartate aminotransferase: QF118_07800; aspartate aminotransferase: QF118_04725.
- Links 2-Oxoglutarate + L-Tyrosine and L-Glutamate + 3-(4-Hydroxyphenyl)pyruvate. L-Tyrosine + 2-Oxoglutarate <=> 3-(4-Hydroxyphenyl)pyruvate + L-Glutamate (R00734, EC 2.6.1.1). Catalysed by aspartate aminotransferase: QF118_07800; aspartate aminotransferase: QF118_04725.
- 2-Oxoglutarate => Succinyl-CoA. 2-Oxoglutarate + CoA + NAD+ <=> Succinyl-CoA + CO2 + NADH + H+ (R08549, EC 1.2.1.105). Catalysed by 2-oxoglutarate dehydrogenase E1 component: QF118_18730; dihydrolipoyl dehydrogenase: lpdA (QF118_01125), lpdA (QF118_14925), lpdA (QF118_18750); 2-oxoglutarate dehydrogenase E2 component (dihydrolipoamide succinyltransferase): odhB (QF118_18735).
- 2-Oxoadipate => Glutaryl-CoA. 2-Oxoadipate + CoA + NAD+ <=> Glutaryl-CoA + CO2 + NADH + H+ (R01933, EC 1.2.1.-). Catalysed by dihydrolipoyl dehydrogenase: lpdA; 2-oxoglutarate dehydrogenase E2 component (dihydrolipoamide succinyltransferase): odhB.
- Pyruvate => Acetyl-CoA. Pyruvate + CoA + NAD+ <=> Acetyl-CoA + CO2 + NADH + H+ (R00209, EC 1.2.1.104). Catalysed by pyruvate dehydrogenase E1 component subunit alpha: pdhA (QF118_11285); pyruvate dehydrogenase E1 component subunit beta: QF118_11275, pdhA (QF118_19420); pyruvate dehydrogenase E1 component: aceE (QF118_01135); dihydrolipoyl dehydrogenase: lpdA; pyruvate dehydrogenase E2 component (dihydrolipoyllysine-residue acetyltransferase): aceF (QF118_01130), QF118_11265, QF118_19425.
- 3-Methyl-2-oxobutanoic acid => 2-Methylpropanoyl-CoA. 3-Methyl-2-oxobutanoic acid + CoA + NAD+ <=> 2-Methylpropanoyl-CoA + CO2 + NADH + H+ (R01210, EC 1.2.1.25). Catalysed by dihydrolipoyl dehydrogenase: lpdA.
- 2-Oxobutanoate <=> (S)-2-Aminobutanoate. (S)-2-Aminobutanoate + 2-Oxoglutarate <=> 2-Oxobutanoate + L-Glutamate (R10991, EC 2.6.1.42). Catalysed by branched-chain amino acid aminotransferase: QF118_00090, QF118_00590, QF118_03320.
- (S)-3-Methyl-2-oxopentanoic acid => (S)-2-Methylbutanoyl-CoA. (S)-3-Methyl-2-oxopentanoic acid + CoA + NAD+ <=> (S)-2-Methylbutanoyl-CoA + CO2 + NADH + H+ (R03171, EC 1.2.1.25). Catalysed by dihydrolipoyl dehydrogenase: lpdA.
- Oxaloacetate <=> L-Aspartate. L-Aspartate + 2-Oxoglutarate <=> Oxaloacetate + L-Glutamate (R00355, EC 2.6.1.1). Catalysed by aspartate aminotransferase: QF118_07800; aspartate aminotransferase: QF118_04725.
- alpha-Isopropylmalate => (2R,3S)-3-Isopropylmalate. (2R,3S)-3-Isopropylmalate <=> alpha-Isopropylmalate (R10170, EC 4.2.1.33). Catalysed by 3-isopropylmalate/(R)-2-methylmalate dehydratase large subunit: leuC; 3-isopropylmalate/(R)-2-methylmalate dehydratase small subunit: leuD.
- (2R,3S)-3-Isopropylmalate => 4-Methyl-2-oxopentanoate. (2R,3S)-3-Isopropylmalate + NAD+ <=> 4-Methyl-2-oxopentanoate + CO2 + NADH + H+ (R10052, EC 1.1.1.85). Catalysed by 3-isopropylmalate dehydrogenase: leuB.
- 4-Methyl-2-oxopentanoate <=> L-Leucine. L-Leucine + 2-Oxoglutarate <=> 4-Methyl-2-oxopentanoate + L-Glutamate (R01090, EC 2.6.1.42). Catalysed by branched-chain amino acid aminotransferase: QF118_00090, QF118_00590, QF118_03320.
- 4-Methyl-2-oxopentanoate => 3-Methylbutanoyl-CoA. 4-Methyl-2-oxopentanoate + CoA + NAD+ <=> 3-Methylbutanoyl-CoA + CO2 + NADH + H+ (R01651, EC 1.2.1.25). Catalysed by dihydrolipoyl dehydrogenase: lpdA.
- L-Alanine <=> Pyruvate. L-Alanine + Glyoxylate <=> Pyruvate + Glycine (R00369, EC 2.6.1.44). Catalysed by alanine-glyoxylate transaminase / serine-glyoxylate transaminase / serine-pyruvate transaminase: QF118_17625.
- 2-(2'-Methylthio)ethylmalic acid <=> 3-(2'-Methylthio)ethylmalic acid (R08620, EC 4.2.1.170). Catalysed by 3-isopropylmalate/(R)-2-methylmalate dehydratase large subunit: leuC.
- Links 2-Oxo-5-methylthiopentanoic acid and Homomethionine. 2-Oxo-5-methylthiopentanoic acid + L-Amino acid <=> Homomethionine + 2-Oxo acid (R08622, EC 2.6.1.-). Catalysed by branched-chain amino acid aminotransferase: QF118_00090, QF118_00590, QF118_03320.
- 2-(3'-Methylthio)propylmalic acid <=> 3-(3'-Methylthio)propylmalic acid (R08624, EC 4.2.1.170). Catalysed by 3-isopropylmalate/(R)-2-methylmalate dehydratase large subunit: leuC.
- Links 2-Oxo-6-methylthiohexanoic acid and Dihomomethionine. 2-Oxo-6-methylthiohexanoic acid + L-Amino acid <=> Dihomomethionine + 2-Oxo acid (R08626, EC 2.6.1.-). Catalysed by branched-chain amino acid aminotransferase: QF118_00090, QF118_00590, QF118_03320.
- 2-(4'-Methylthio)butylmalic acid <=> 3-(4'-Methylthio)butylmalic acid (R08628, EC 4.2.1.170). Catalysed by 3-isopropylmalate/(R)-2-methylmalate dehydratase large subunit: leuC.
- 2-(5'-Methylthio)pentylmalic acid <=> 3-(5'-Methylthio)pentylmalic acid (R08634, EC 4.2.1.170). Catalysed by 3-isopropylmalate/(R)-2-methylmalate dehydratase large subunit: leuC.
- 2-(6'-Methylthio)hexylmalic acid <=> 3-(6'-Methylthio)hexylmalic acid (R08641, EC 4.2.1.170). Catalysed by 3-isopropylmalate/(R)-2-methylmalate dehydratase large subunit: leuC.
- 2-(7'-Methylthio)heptylmalic acid <=> 3-(7'-Methylthio)heptylmalic acid (R08645, EC 4.2.1.170). Catalysed by 3-isopropylmalate/(R)-2-methylmalate dehydratase large subunit: leuC.

This pathway is 2-Oxocarboxylic acid metabolism - Tropicibacter oceani.
KEGG pathway try01210
Class: Pathway map

2-Oxocarboxylic acids, also called 2-oxo acids and alpha-keto acids, are the most elementary set of metabolites that includes pyruvate (2-oxopropanoate), 2-oxobutanoate, oxaloacetate (2-oxosuccinate) and 2-oxoglutarate. This diagram illustrates the architecture of chain extension and modification reaction modules for 2-oxocarboxylic acids. The chain extension module RM001 is a tricarboxylic pathway where acetyl-CoA derived carbon is used to extend the chain length by one. The chain modification modules RM002 (including RM032) and RM033, together with a reductive amination step (RC00006 or RC00036), generate basic and branched-chain amino acids, respectively. The modification module RM030 is used in the biosynthesis of glucosinolates, a class of plant secondary metabolites, for conversion to oxime followed by addition of thio-glucose moiety. Furthermore, the chain extension from 2-oxoadipate to 2-oxosuberate is followed by coenzyme B biosynthesis in methonogenic archaea.

## Modules complete in this genome
- Valine/isoleucine biosynthesis, pyruvate => valine / 2-oxobutanoate => isoleucine (M00019)
- Ornithine biosynthesis, glutamate => ornithine (M00028)
- Ectoine biosynthesis, aspartate => ectoine (M00033)
- Citrate cycle, first carbon oxidation, oxaloacetate => 2-oxoglutarate (M00010)
- Citrate cycle, second carbon oxidation, 2-oxoglutarate => oxaloacetate (M00011)
- Leucine biosynthesis, 2-oxoisovalerate => 2-oxoisocaproate (M00432)
- Pyruvate oxidation, pyruvate => acetyl-CoA (M00307)
